One subsystem of iNcer (maureencarey/paradigm), a genome-scale metabolic model of an organism or community that the file does not name: 16 reactions.
The model file names no subsystems; reactions are grouped by the subsystem or pathway that their identifiers have in BiGG, VMH, KEGG or MetaCyc, so a group may be only a fragment of its pathway.

reaction | equation | compartment | EC | gene rule | PMID
Glucosamine-1-phosphate N-acetyltransferase | Acetyl-CoA + D-Glucosamine 1-phosphate → N-Acetyl-D-glucosamine 1-phosphate + Coenzyme A + H+ | cytoplasm | 2.3.1.157, 2.3.1.4 | - | -
UDP-N-acetylglucosamine diphosphorylase | N-Acetyl-D-glucosamine 1-phosphate + H+ + UTP → Diphosphate + UDP-N-acetyl-D-glucosamine | cytoplasm | 2.7.7.23 | - | -
Mannose-1-phosphate guanylyltransferase (GDP) | GDP + H+ + D-Mannose 1-phosphate → GDP-D-mannose + Phosphate | cytoplasm | 2.7.7.22 | - | -
UTP-glucose-1-phosphate uridylyltransferase (irreversible) | D-Glucose 1-phosphate + H+ + UTP → Diphosphate + UDPglucose | cytoplasm | 2.7.7.9, 2.7.7.64 | - | -
Phosphoglucosamine mutase | D-Glucosamine 1-phosphate → D-Glucosamine 6-phosphate | cytoplasm | 5.4.2.10 | - | -
Glutamine-fructose-6-phosphate transaminase | D-Fructose 6-phosphate + L-Glutamine → D-Glucosamine 6-phosphate + L-Glutamate | cytoplasm | 2.6.1.16 | - | -
Fatty-acid-CoA ligase (tetradecanoate transport via vectoral Co-A coupling) | ATP [cytoplasm] + Coenzyme A [cytoplasm] + H+ [extracellular] + Tetradecanoate (n-C14:0) [extracellular] → AMP [cytoplasm] + H+ [cytoplasm] + Diphosphate [cytoplasm] + Tetradecanoyl-CoA (n-C14:0CoA) [cytoplasm] | several | - | - | -
Fatty-acid-CoA ligase (tetradecenoate transport via vectoral Co-A coupling) | ATP [cytoplasm] + Coenzyme A [cytoplasm] + H+ [extracellular] + Tetradecenoate (n-C14:1) [extracellular] → AMP [cytoplasm] + H+ [cytoplasm] + Diphosphate [cytoplasm] + Tetradecenoyl-CoA (n-C14:1CoA) [cytoplasm] | several | - | - | -
Fatty-acid-CoA ligase (hexadecanoate transport via vectoral Co-A coupling) | ATP [cytoplasm] + Coenzyme A [cytoplasm] + H+ [extracellular] + Hexadecanoate (n-C16:0) [extracellular] → AMP [cytoplasm] + H+ [cytoplasm] + Palmitoyl-CoA (n-C16:0CoA) [cytoplasm] + Diphosphate [cytoplasm] | several | - | - | -
Fatty-acid-CoA ligase (octadecenoate transport via vectoral Co-A coupling) | ATP [cytoplasm] + Coenzyme A [cytoplasm] + H+ [extracellular] + Octadecenoate (n-C18:1) [extracellular] → AMP [cytoplasm] + H+ [cytoplasm] + Octadecenoyl-CoA (n-C18:1CoA) [cytoplasm] + Diphosphate [cytoplasm] | several | - | - | -
Fatty-acid-CoA ligase (hexanoate transport via vectoral Co-A coupling) | ATP [cytoplasm] + Coenzyme A [cytoplasm] + H+ [extracellular] + Hexanoate (n-C6:0) [extracellular] → AMP [cytoplasm] + H+ [cytoplasm] + Hexanoyl-CoA (n-C6:0CoA) [cytoplasm] + Diphosphate [cytoplasm] | several | - | - | -
Fatty-acid-CoA ligase (dodecanoate transport via vectoral Co-A coupling) | ATP [cytoplasm] + Coenzyme A [cytoplasm] + Dodecanoate (n-C12:0) [extracellular] + H+ [extracellular] → AMP [cytoplasm] + Dodecanoyl-CoA (n-C12:0CoA) [cytoplasm] + H+ [cytoplasm] + Diphosphate [cytoplasm] | several | - | - | -
Fatty-acid-CoA ligase (octanoate transport via vectoral Co-A coupling) | ATP [cytoplasm] + Coenzyme A [cytoplasm] + H+ [extracellular] + Octanoate (n-C8:0) [extracellular] → AMP [cytoplasm] + H+ [cytoplasm] + Octanoyl-CoA (n-C8:0CoA) [cytoplasm] + Diphosphate [cytoplasm] | several | - | - | -
Fatty-acid-CoA ligase (decanoate transport via vectoral Co-A coupling) | ATP [cytoplasm] + Coenzyme A [cytoplasm] + Decanoate (n-C10:0) [extracellular] + H+ [extracellular] → AMP [cytoplasm] + Decanoyl-CoA (n-C10:0CoA) [cytoplasm] + H+ [cytoplasm] + Diphosphate [cytoplasm] | several | - | - | -
Fatty-acid-CoA ligase (hexadecenoate transport via vectoral Co-A coupling) | ATP [cytoplasm] + Coenzyme A [cytoplasm] + H+ [extracellular] + Hexadecenoate (n-C16:1) [extracellular] → AMP [cytoplasm] + H+ [cytoplasm] + Hexadecenoyl-CoA (n-C16:1CoA) [cytoplasm] + Diphosphate [cytoplasm] | several | - | - | -
Fatty-acid-CoA ligase (octadecanoate transport via vectoral Co-A coupling) | ATP [cytoplasm] + Coenzyme A [cytoplasm] + H+ [extracellular] + Octadecanoate (n-C18:0) [extracellular] → AMP [cytoplasm] + H+ [cytoplasm] + Diphosphate [cytoplasm] + Stearoyl-CoA (n-C18:0CoA) [cytoplasm] | several | - | - | -

Subsystem: Cell Envelope Biosynthesis